Methane metabolism - Candidatus Pantoea carbekii
KEGG pathway hhs00680
Organism: Candidatus Pantoea carbekii (Prokaryotes > Bacteria > Enterobacteria > Pantoea)
The steps and any description are KEGG's general ones. This genome's genes are matched to them by orthology.
Class: Metabolism > Energy metabolism

Methane is metabolized principally by methanotrophs and methanogens in the global carbon cycle. Methanotrophs consume methane as the only source of carbon, while methanogens produce methane as a metabolic byproduct. Methylotrophs, which are microorganisms that can obtain energy for growth by oxidizing one-carbon compounds, such as methanol and methane, are situated between methanotrophs and methanogens. Methanogens can obtain energy for growth by converting a limited number of substrates to methane under anaerobic conditions. Three types of methanogenic pathways are known: CO2 to methane, methanol to methane, and acetate to methane. Methanogens use 2-mercaptoethanesulfonate (CoM; coenzyme M) as the terminal methyl carrier in methanogenesis and have four enzymes for CoM biosynthesis. Coenzyme B-Coenzyme M heterodisulfide reductase (Hdr), requiring for the final reaction steps of methanogenic pathway, is divided into two types: cytoplasmic HdrABC in most methanogens and membrane-bound HdrED in Methanosarcina species. In methanotrophs and methyltrophs methane is oxidized to form formaldehyde, which is at the diverging point for further oxidation to CO2 for energy source and assimilation for biosynthesis. There are three pathways that convert formaldehyde to C2 or C3 compounds: serine pathway, ribulose monophosphate pathway, and xylulose monophosphate pathway. The first two pathways are found in prokaryotes and the third is found in yeast. As a special case of methylotrophs, various amines can be used as carbon sources in trimethylamine metabolism.

Serine biosynthesis, glycerate-3P => serine (module M00020, complete in this genome)
1) 3-Phospho-D-glycerate => 3-Phosphonooxypyruvate. 3-Phospho-D-glycerate + NAD+ <=> 3-Phosphonooxypyruvate + NADH + H+ (R01513, EC 1.1.1.95). Catalysed by D-3-phosphoglycerate dehydrogenase / 2-oxoglutarate reductase: serA (HHS_01380).
2) 3-Phosphonooxypyruvate => O-Phospho-L-serine. O-Phospho-L-serine + 2-Oxoglutarate <=> 3-Phosphonooxypyruvate + L-Glutamate (R04173, EC 2.6.1.52). Catalysed by phosphoserine aminotransferase: serC (HHS_07210).
3) O-Phospho-L-serine => L-Serine. O-Phospho-L-serine + H2O <=> L-Serine + Orthophosphate (R00582, EC 3.1.3.3). Catalysed by phosphoserine phosphatase: serB (HHS_05170).

Formaldehyde assimilation, ribulose monophosphate pathway (module M00345, partly present)
1) D-Ribulose 5-phosphate + Formaldehyde => D-arabino-Hex-3-ulose 6-phosphate. Reaction R05338. No gene is listed for this step.
2) D-arabino-Hex-3-ulose 6-phosphate => D-Fructose 6-phosphate. Reaction R05339. No gene is listed for this step.
3) D-Fructose 6-phosphate => D-Fructose 1,6-bisphosphate. ATP + D-Fructose 6-phosphate <=> ADP + D-Fructose 1,6-bisphosphate (R00756, EC 2.7.1.11). Catalysed by 6-phosphofructokinase 1: pfkA (HHS_01020).
4) D-Fructose 1,6-bisphosphate <=> D-Glyceraldehyde 3-phosphate. D-Fructose 1,6-bisphosphate <=> Glycerone phosphate + D-Glyceraldehyde 3-phosphate (R01068, EC 4.1.2.13). Catalysed by fructose-bisphosphate aldolase, class II: fbaA (HHS_01360).

Further reactions
- Glycine => L-Serine. 5,10-Methylenetetrahydrofolate + Glycine + H2O <=> Tetrahydrofolate + L-Serine (R00945, EC 2.1.2.1). Catalysed by glycine hydroxymethyltransferase: glyA1 (HHS_04120).
- 2-Phospho-D-glycerate <=> Phosphoenolpyruvate. 2-Phospho-D-glycerate <=> Phosphoenolpyruvate + H2O (R00658, EC 4.2.1.11). Catalysed by enolase 1/2/3: HHS_01650.
- Oxaloacetate => (S)-Malate. (S)-Malate + NAD+ <=> Oxaloacetate + NADH + H+ (R00342, EC 1.1.1.37). Catalysed by malate dehydrogenase: mdh (HHS_02690).
- (2R)-3-Sulfolactate => 3-Sulfopyruvate. (2R)-3-Sulfolactate + NAD+ <=> 3-Sulfopyruvate + NADH + H+ (R07136, EC 1.1.1.37). Catalysed by malate dehydrogenase: mdh.
- L-Serine => 5,10-Methylenetetrahydromethanopterin. L-Serine + 5,6,7,8-Tetrahydromethanopterin <=> 5,10-Methylenetetrahydromethanopterin + Glycine + H2O (R09099, EC 2.1.2.1). Catalysed by glycine hydroxymethyltransferase: glyA1.
- 2-Phospho-D-glycerate <=> 3-Phospho-D-glycerate (R01518, EC 5.4.2.11). Catalysed by 2,3-bisphosphoglycerate-dependent phosphoglycerate mutase: gpmA (HHS_07440).

Modules complete in this genome
- Serine biosynthesis, glycerate-3P => serine (M00020)
